One subsystem of Path2Models BMID000000140746, a genome-scale metabolic model of Citrobacter rodentium (strain ICC168): 16 reactions and 33 genes.
The model assigns no subsystems; reactions are grouped by the KEGG pathway of their KEGG reaction, so a group may be only a fragment of its pathway. Arrows are two-way because the pipeline did not curate directions.

- ATP + L-aspartate(1-) <=> 4-phosphonato-L-aspartic acid(2-) + ADP in the intracellular. ATP:L-aspartate 4-phosphotransferase (EC 2.7.2.4), encoded by ROD_00011 or ROD_37261 or ROD_38031 or MetaCyc_GJIG_3745_MONOMER.
- H(+) + 4-phosphonato-L-aspartic acid(2-) + NADPH <=> L-aspartate 4-semialdehyde + NADP(+) + phosphate in the intracellular. L-Aspartate-4-semialdehyde:NADP+ oxidoreductase (phosphorylating) (EC 1.2.1.11), encoded by ROD_43921 or MetaCyc_GJIG_4436_MONOMER.
- H(+) + NADH(2-) + L-aspartate 4-semialdehyde <=> L-homoserine zwitterion + NAD(+) in the intracellular. L-Homoserine:NAD+ oxidoreductase (EC 1.1.1.3), encoded by ROD_00011 or ROD_38031.
- H(+) + L-aspartate 4-semialdehyde + NADPH <=> L-homoserine zwitterion + NADP(+) in the intracellular. L-homoserine:NADP+ oxidoreductase (EC 1.1.1.3), encoded by ROD_00011 or ROD_38031 or MetaCyc_GJIG_4_MONOMER or MetaCyc_GJIG_3837_MONOMER.
- H(+) + NADPH + (S)-2,3-dihydrodipicolinate <=> (S)-2,3,4,5-tetrahydrodipicolinate(2-) + NADP(+) in the intracellular. 2,3,4,5-Tetrahydrodipicolinate:NADP+ oxidoreductase (EC 1.3.1.26), encoded by ROD_00341.
- H(+) + NADH(2-) + (S)-2,3-dihydrodipicolinate <=> (S)-2,3,4,5-tetrahydrodipicolinate(2-) + NAD(+) in the intracellular. 2,3,4,5-Tetrahydrodipicolinate:NAD+ oxidoreductase (EC 1.3.1.26), encoded by ROD_00341.
- H2O + (S)-2,3,4,5-tetrahydrodipicolinate(2-) + succinyl-CoA(5-) <=> CoA + L-2-succinylamino-6-oxoheptanedioate(3-) in the intracellular. Succinyl-CoA:2,3,4,5-tetrahydropyridine-2,6-dicarboxylate N-succinyltransferase (EC 2.3.1.117), encoded by ROD_01691.
- L-2-succinylamino-6-oxoheptanedioate(3-) + L-glutamate <=> N-(3-carboxylatopropionyl)-LL-2,6-diaminopimelate(2-) + 2-oxoglutarate in the intracellular. N-Succinyl-L-2,6-diaminoheptanedioate:2-oxoglutarate amino-transferase (EC 2.6.1.17), encoded by ROD_44501 or MetaCyc_GJIG_4494_MONOMER.
- succinate(2-) + (2S,6S)-2,6-diaminopimelic acid dizwitterion <=> N-(3-carboxylatopropionyl)-LL-2,6-diaminopimelate(2-) + H2O in the intracellular. N-Succinyl-LL-2,6-diaminoheptanedioate amidohydrolase (EC 3.5.1.18), encoded by ROD_24201 or MetaCyc_GJIG_2445_MONOMER.
- H(+) + H2O + (S)-2,3,4,5-tetrahydrodipicolinate(2-) <=> (S)-2-amino-6-oxopimelate in the intracellular. R04336 (EC 3.5.99.-), no gene assigned.
- pyruvate + L-aspartate 4-semialdehyde <=> H(+) + H2O + (4S)-4-hydroxy-2,3,4,5-tetrahydro-(2S)-dipicolinate in the intracellular. L-aspartate-4-semialdehyde hydro-lyase [adding pyruvate and cyclizing; (2S,4S)-4-hydroxy-2,3,4,5-tetrahydrodipicolinate-forming] (EC 4.3.3.-, 4.3.3.7), encoded by ROD_03521 or ROD_15151 or ROD_24271 or ROD_25161 or ROD_25481 or ROD_38421 or MetaCyc_GJIG_1534_MONOMER or MetaCyc_GJIG_2452_MONOMER or MetaCyc_GJIG_2578_MONOMER.
- H(+) + UDP-N-acetylmuramoyl-L-alanyl-D-glutamyl-6-carboxy-L-lysyl-D-alanyl-D-alanine + ADP + phosphate <=> UDP-N-acetylmuramoyl-L-alanyl-D-gamma-glutamyl-meso-2,6-diaminoheptanedioate(4-) + ATP + D-alanyl-D-alanine in the intracellular. UDP-N-acetylmuramoyl-L-alanyl-D-glutamyl-meso-2,6-diaminoheptanedioate:D-alanyl-D-alanine ligase(ADP-forming) (EC 6.3.2.10, 6.3.2.15), encoded by ROD_00921 or MetaCyc_GJIG_99_MONOMER.
- H(+) + UDP-N-acetylmuramoyl-L-alanyl-D-gamma-glutamyl-meso-2,6-diaminoheptanedioate(4-) + ADP + phosphate <=> ATP + meso-2,6-diaminopimelic acid dizwitterion + UDP-N-acetylmuramoyl-L-alanyl-D-glutamate(4-) in the intracellular. UDP-N-acetylmuramoyl-L-alanyl-D-glutamate:(L)-meso-2,6-diaminoheptanedioate gamma-ligase (ADP-forming) (EC 6.3.2.13), encoded by ROD_00911 or MetaCyc_GJIG_98_MONOMER.
- (2S,6S)-2,6-diaminopimelic acid dizwitterion <=> meso-2,6-diaminopimelic acid dizwitterion in the intracellular. LL-2,6-Diaminoheptanedioate 2-epimerase (EC 5.1.1.7), encoded by ROD_39421 or MetaCyc_GJIG_3982_MONOMER.
- H(+) + meso-2,6-diaminopimelic acid dizwitterion <=> CO(2) + L-lysinium(1+) in the intracellular. meso-2,6-diaminoheptanedioate carboxy-lyase (L-lysine-forming) (EC 4.1.1.20), encoded by ROD_28821 or MetaCyc_GJIG_2924_MONOMER.
- H2O + but-1-ene-1,2,4-tricarboxylate <=> (2R)-homocitrate in the intracellular. 2-Hydroxybutane-1,2,4-tricarboxylate hydro-lyase (EC 4.2.1.114, 4.2.1.36, 4.2.1.79), encoded by ROD_07671 or ROD_17241.

Genes: ROD_00011, ROD_37261, ROD_38031, MetaCyc_GJIG_3745_MONOMER, ROD_43921, MetaCyc_GJIG_4436_MONOMER, MetaCyc_GJIG_4_MONOMER, MetaCyc_GJIG_3837_MONOMER, ROD_00921, MetaCyc_GJIG_99_MONOMER, ROD_03521, ROD_15151, ROD_24271, ROD_25161, ROD_25481, ROD_38421, MetaCyc_GJIG_1534_MONOMER, MetaCyc_GJIG_2452_MONOMER, MetaCyc_GJIG_2578_MONOMER, ROD_00341, ROD_01691, ROD_44501, MetaCyc_GJIG_4494_MONOMER, ROD_24201, MetaCyc_GJIG_2445_MONOMER, ROD_39421, MetaCyc_GJIG_3982_MONOMER, ROD_28821, MetaCyc_GJIG_2924_MONOMER, ROD_00911, MetaCyc_GJIG_98_MONOMER, ROD_07671, ROD_17241

Subsystem: Lysine biosynthesis